# Metabolic pathways - Vibrio nigripulchritudo (part 1 of 10)
KEGG pathway vni01100
Organism: Vibrio nigripulchritudo (Prokaryotes > Bacteria > other Gammaproteobacteria > Vibrio)
The steps and any description are KEGG's general ones. This genome's genes are matched to them by orthology.
Class: Pathway map

## Fatty acid biosynthesis, elongation (module M00083, complete in this genome)
Step 1: Acetyl-[acyl-carrier protein] + Malonyl-[acyl-carrier protein] <=> Acetoacetyl-[acp]. Acetyl-[acyl-carrier protein] + Malonyl-[acyl-carrier protein] <=> Acetoacetyl-[acp] + CO2 + Acyl-carrier protein (R04355, EC 2.3.1.179, 2.3.1.41). Catalysed by 3-oxoacyl-[acyl-carrier-protein] synthase I: fabB (VIBNI_A0781); 3-oxoacyl-[acyl-carrier-protein] synthase II: VIBNI_A1157, VIBNI_A1158, VIBNI_A1159, fabF (VIBNI_A2359).
Step 2: Acetoacetyl-[acp] <=> (3R)-3-Hydroxybutanoyl-[acyl-carrier protein]. (3R)-3-Hydroxybutanoyl-[acyl-carrier protein] + NADP+ <=> Acetoacetyl-[acp] + NADPH + H+ (R04533, EC 1.1.1.100). Catalysed by 3-oxoacyl-[acyl-carrier protein] reductase: VIBNI_A0959, VIBNI_A1152, fabG (VIBNI_A1856), fabG (VIBNI_A2361), VIBNI_A2586.
Step 3: (3R)-3-Hydroxybutanoyl-[acyl-carrier protein] <=> But-2-enoyl-[acyl-carrier protein]. (3R)-3-Hydroxybutanoyl-[acyl-carrier protein] <=> But-2-enoyl-[acyl-carrier protein] + H2O (R04428, EC 4.2.1.59). Catalysed by 3-hydroxyacyl-[acyl-carrier protein] dehydratase / trans-2-decenoyl-[acyl-carrier protein] isomerase: fabA (VIBNI_A1780); 3-hydroxyacyl-[acyl-carrier-protein] dehydratase: fabZ (VIBNI_A2493).
Step 4: But-2-enoyl-[acyl-carrier protein] <=> Butyryl-[acp]. Butyryl-[acp] + NAD+ <=> But-2-enoyl-[acyl-carrier protein] + NADH + H+ (R04429, EC 1.3.1.9). Catalysed by enoyl-[acyl-carrier protein] reductase / trans-2-enoyl-CoA reductase (NAD+): VIBNI_A1108, VIBNI_B1183.
Step 5: Butyryl-[acp] + Malonyl-[acyl-carrier protein] <=> 3-Oxohexanoyl-[acp]. Butyryl-[acp] + Malonyl-[acyl-carrier protein] <=> 3-Oxohexanoyl-[acp] + CO2 + Acyl-carrier protein (R04952, EC 2.3.1.179, 2.3.1.41). Catalysed by 3-oxoacyl-[acyl-carrier-protein] synthase I: fabB; 3-oxoacyl-[acyl-carrier-protein] synthase II: VIBNI_A1157, VIBNI_A1158, VIBNI_A1159, fabF.
Step 6: 3-Oxohexanoyl-[acp] <=> (3R)-3-Hydroxyhexanoyl-[acyl-carrier protein]. (3R)-3-Hydroxyhexanoyl-[acyl-carrier protein] + NADP+ <=> 3-Oxohexanoyl-[acp] + NADPH + H+ (R04953, EC 1.1.1.100). Catalysed by 3-oxoacyl-[acyl-carrier protein] reductase: VIBNI_A0959, VIBNI_A1152, fabG, VIBNI_A2586.
Step 7: (3R)-3-Hydroxyhexanoyl-[acyl-carrier protein] <=> trans-Hex-2-enoyl-[acp]. (3R)-3-Hydroxyhexanoyl-[acyl-carrier protein] <=> trans-Hex-2-enoyl-[acp] + H2O (R04954, EC 4.2.1.59). Catalysed by 3-hydroxyacyl-[acyl-carrier protein] dehydratase / trans-2-decenoyl-[acyl-carrier protein] isomerase: fabA; 3-hydroxyacyl-[acyl-carrier-protein] dehydratase: fabZ.
Step 8: trans-Hex-2-enoyl-[acp] <=> Hexanoyl-[acp]. Hexanoyl-[acp] + NAD+ <=> trans-Hex-2-enoyl-[acp] + NADH + H+ (R04955, EC 1.3.1.9). Catalysed by enoyl-[acyl-carrier protein] reductase / trans-2-enoyl-CoA reductase (NAD+): VIBNI_A1108, VIBNI_B1183.
Step 9: Hexanoyl-[acp] + Malonyl-[acyl-carrier protein] <=> 3-Oxooctanoyl-[acp]. Hexanoyl-[acp] + Malonyl-[acyl-carrier protein] <=> 3-Oxooctanoyl-[acp] + CO2 + Acyl-carrier protein (R04957, EC 2.3.1.179, 2.3.1.41). Catalysed by 3-oxoacyl-[acyl-carrier-protein] synthase I: fabB; 3-oxoacyl-[acyl-carrier-protein] synthase II: VIBNI_A1157, VIBNI_A1158, VIBNI_A1159, fabF.
Step 10: 3-Oxooctanoyl-[acp] <=> (3R)-3-Hydroxyoctanoyl-[acyl-carrier protein]. (3R)-3-Hydroxyoctanoyl-[acyl-carrier protein] + NADP+ <=> 3-Oxooctanoyl-[acp] + NADPH + H+ (R04536, EC 1.1.1.100). Catalysed by 3-oxoacyl-[acyl-carrier protein] reductase: VIBNI_A0959, VIBNI_A1152, fabG, VIBNI_A2586.
Step 11: (3R)-3-Hydroxyoctanoyl-[acyl-carrier protein] <=> trans-Oct-2-enoyl-[acp]. (3R)-3-Hydroxyoctanoyl-[acyl-carrier protein] <=> trans-Oct-2-enoyl-[acp] + H2O (R04537, EC 4.2.1.59). Catalysed by 3-hydroxyacyl-[acyl-carrier protein] dehydratase / trans-2-decenoyl-[acyl-carrier protein] isomerase: fabA; 3-hydroxyacyl-[acyl-carrier-protein] dehydratase: fabZ.
Step 12: trans-Oct-2-enoyl-[acp] <=> Octanoyl-[acp]. Octanoyl-[acp] + NAD+ <=> trans-Oct-2-enoyl-[acp] + NADH + H+ (R04958, EC 1.3.1.9). Catalysed by enoyl-[acyl-carrier protein] reductase / trans-2-enoyl-CoA reductase (NAD+): VIBNI_A1108, VIBNI_B1183.
Step 13: Octanoyl-[acp] + Malonyl-[acyl-carrier protein] <=> 3-Oxodecanoyl-[acp]. Octanoyl-[acp] + Malonyl-[acyl-carrier protein] <=> 3-Oxodecanoyl-[acp] + CO2 + Acyl-carrier protein (R04960, EC 2.3.1.179, 2.3.1.41). Catalysed by 3-oxoacyl-[acyl-carrier-protein] synthase I: fabB; 3-oxoacyl-[acyl-carrier-protein] synthase II: VIBNI_A1157, VIBNI_A1158, VIBNI_A1159, fabF.
Step 14: 3-Oxodecanoyl-[acp] <=> (3R)-3-Hydroxydecanoyl-[acyl-carrier protein]. (3R)-3-Hydroxydecanoyl-[acyl-carrier protein] + NADP+ <=> 3-Oxodecanoyl-[acp] + NADPH (R04534, EC 1.1.1.100). Catalysed by 3-oxoacyl-[acyl-carrier protein] reductase: VIBNI_A0959, VIBNI_A1152, fabG, VIBNI_A2586.
Step 15: (3R)-3-Hydroxydecanoyl-[acyl-carrier protein] <=> trans-Dec-2-enoyl-[acp]. (3R)-3-Hydroxydecanoyl-[acyl-carrier protein] <=> trans-Dec-2-enoyl-[acp] + H2O (R04535, EC 4.2.1.59). Catalysed by 3-hydroxyacyl-[acyl-carrier protein] dehydratase / trans-2-decenoyl-[acyl-carrier protein] isomerase: fabA; 3-hydroxyacyl-[acyl-carrier-protein] dehydratase: fabZ.
Step 16: trans-Dec-2-enoyl-[acp] <=> Decanoyl-[acp]. Decanoyl-[acp] + NAD+ <=> trans-Dec-2-enoyl-[acp] + NADH + H+ (R04961, EC 1.3.1.9). Catalysed by enoyl-[acyl-carrier protein] reductase / trans-2-enoyl-CoA reductase (NAD+): VIBNI_A1108, VIBNI_B1183.
Step 17: Decanoyl-[acp] + Malonyl-[acyl-carrier protein] <=> 3-Oxododecanoyl-[acp]. Decanoyl-[acp] + Malonyl-[acyl-carrier protein] <=> 3-Oxododecanoyl-[acp] + CO2 + Acyl-carrier protein (R04963, EC 2.3.1.179, 2.3.1.41). Catalysed by 3-oxoacyl-[acyl-carrier-protein] synthase I: fabB; 3-oxoacyl-[acyl-carrier-protein] synthase II: VIBNI_A1157, VIBNI_A1158, VIBNI_A1159, fabF.
Step 18: 3-Oxododecanoyl-[acp] <=> (3R)-3-Hydroxydodecanoyl-[acyl-carrier protein]. (3R)-3-Hydroxydodecanoyl-[acyl-carrier protein] + NADP+ <=> 3-Oxododecanoyl-[acp] + NADPH + H+ (R04964, EC 1.1.1.100). Catalysed by 3-oxoacyl-[acyl-carrier protein] reductase: VIBNI_A0959, VIBNI_A1152, fabG, VIBNI_A2586.
Step 19: (3R)-3-Hydroxydodecanoyl-[acyl-carrier protein] <=> trans-Dodec-2-enoyl-[acp]. (3R)-3-Hydroxydodecanoyl-[acyl-carrier protein] <=> trans-Dodec-2-enoyl-[acp] + H2O (R04965, EC 4.2.1.59). Catalysed by 3-hydroxyacyl-[acyl-carrier protein] dehydratase / trans-2-decenoyl-[acyl-carrier protein] isomerase: fabA; 3-hydroxyacyl-[acyl-carrier-protein] dehydratase: fabZ.
Step 20: trans-Dodec-2-enoyl-[acp] <=> Dodecanoyl-[acyl-carrier protein]. Dodecanoyl-[acyl-carrier protein] + NAD+ <=> trans-Dodec-2-enoyl-[acp] + NADH + H+ (R04724, EC 1.3.1.9). Catalysed by enoyl-[acyl-carrier protein] reductase / trans-2-enoyl-CoA reductase (NAD+): VIBNI_A1108, VIBNI_B1183.
Step 21: Dodecanoyl-[acyl-carrier protein] + Malonyl-[acyl-carrier protein] <=> 3-Oxotetradecanoyl-[acp]. Dodecanoyl-[acyl-carrier protein] + Malonyl-[acyl-carrier protein] <=> 3-Oxotetradecanoyl-[acp] + CO2 + Acyl-carrier protein (R04726, EC 2.3.1.179, 2.3.1.41). Catalysed by 3-oxoacyl-[acyl-carrier-protein] synthase I: fabB; 3-oxoacyl-[acyl-carrier-protein] synthase II: VIBNI_A1157, VIBNI_A1158, VIBNI_A1159, fabF.
Step 22: 3-Oxotetradecanoyl-[acp] <=> (3R)-3-Hydroxytetradecanoyl-[acyl-carrier protein]. (3R)-3-Hydroxytetradecanoyl-[acyl-carrier protein] + NADP+ <=> 3-Oxotetradecanoyl-[acp] + NADPH + H+ (R04566, EC 1.1.1.100). Catalysed by 3-oxoacyl-[acyl-carrier protein] reductase: VIBNI_A0959, VIBNI_A1152, fabG, VIBNI_A2586.
Step 23: (3R)-3-Hydroxytetradecanoyl-[acyl-carrier protein] <=> trans-Tetradec-2-enoyl-[acp]. (3R)-3-Hydroxytetradecanoyl-[acyl-carrier protein] <=> trans-Tetradec-2-enoyl-[acp] + H2O (R04568, EC 4.2.1.59). Catalysed by 3-hydroxyacyl-[acyl-carrier protein] dehydratase / trans-2-decenoyl-[acyl-carrier protein] isomerase: fabA; 3-hydroxyacyl-[acyl-carrier-protein] dehydratase: fabZ.
Step 24: trans-Tetradec-2-enoyl-[acp] <=> Tetradecanoyl-[acp]. Tetradecanoyl-[acp] + NAD+ <=> trans-Tetradec-2-enoyl-[acp] + NADH + H+ (R04966, EC 1.3.1.9). Catalysed by enoyl-[acyl-carrier protein] reductase / trans-2-enoyl-CoA reductase (NAD+): VIBNI_A1108, VIBNI_B1183.
Step 25: Tetradecanoyl-[acp] + Malonyl-[acyl-carrier protein] <=> 3-Oxohexadecanoyl-[acp]. Tetradecanoyl-[acp] + Malonyl-[acyl-carrier protein] <=> 3-Oxohexadecanoyl-[acp] + CO2 + Acyl-carrier protein (R04968, EC 2.3.1.179, 2.3.1.41). Catalysed by 3-oxoacyl-[acyl-carrier-protein] synthase I: fabB; 3-oxoacyl-[acyl-carrier-protein] synthase II: VIBNI_A1157, VIBNI_A1158, VIBNI_A1159, fabF.
Step 26: 3-Oxohexadecanoyl-[acp] <=> (3R)-3-Hydroxypalmitoyl-[acyl-carrier protein]. (3R)-3-Hydroxypalmitoyl-[acyl-carrier protein] + NADP+ <=> 3-Oxohexadecanoyl-[acp] + NADPH + H+ (R04543, EC 1.1.1.100). Catalysed by 3-oxoacyl-[acyl-carrier protein] reductase: VIBNI_A0959, VIBNI_A1152, fabG, VIBNI_A2586.
Step 27: (3R)-3-Hydroxypalmitoyl-[acyl-carrier protein] <=> trans-Hexadec-2-enoyl-[acp]. (3R)-3-Hydroxypalmitoyl-[acyl-carrier protein] <=> trans-Hexadec-2-enoyl-[acp] + H2O (R04544, EC 4.2.1.59). Catalysed by 3-hydroxyacyl-[acyl-carrier protein] dehydratase / trans-2-decenoyl-[acyl-carrier protein] isomerase: fabA; 3-hydroxyacyl-[acyl-carrier-protein] dehydratase: fabZ.
Step 28: trans-Hexadec-2-enoyl-[acp] <=> Hexadecanoyl-[acp]. Hexadecanoyl-[acp] + NAD+ <=> trans-Hexadec-2-enoyl-[acp] + NADH + H+ (R04969, EC 1.3.1.9). Catalysed by enoyl-[acyl-carrier protein] reductase / trans-2-enoyl-CoA reductase (NAD+): VIBNI_A1108, VIBNI_B1183.

## beta-Oxidation (module M00087, complete in this genome)
Step 1: Palmitoyl-CoA <=> trans-Hexadec-2-enoyl-CoA. Palmitoyl-CoA + FAD <=> trans-Hexadec-2-enoyl-CoA + FADH2 (R01279, EC 1.3.99.-). Catalysed by acyl-CoA dehydrogenase: fadE (VIBNI_A1107), fadE (VIBNI_A2474).
Step 2: trans-Hexadec-2-enoyl-CoA <=> (S)-3-Hydroxyhexadecanoyl-CoA. (S)-3-Hydroxyhexadecanoyl-CoA <=> trans-Hexadec-2-enoyl-CoA + H2O (R04738, EC 4.2.1.17). Catalysed by 3-hydroxyacyl-CoA dehydrogenase / enoyl-CoA hydratase / 3-hydroxybutyryl-CoA epimerase: fadJ (VIBNI_A0766); 3-hydroxyacyl-CoA dehydrogenase / enoyl-CoA hydratase / 3-hydroxybutyryl-CoA epimerase / enoyl-CoA isomerase: fadB (VIBNI_A0032).
Step 3: (S)-3-Hydroxyhexadecanoyl-CoA <=> 3-Oxopalmitoyl-CoA. (S)-3-Hydroxyhexadecanoyl-CoA + NAD+ <=> 3-Oxopalmitoyl-CoA + NADH + H+ (R04737, EC 1.1.1.35). Catalysed by 3-hydroxyacyl-CoA dehydrogenase / enoyl-CoA hydratase / 3-hydroxybutyryl-CoA epimerase: fadJ; 3-hydroxyacyl-CoA dehydrogenase / enoyl-CoA hydratase / 3-hydroxybutyryl-CoA epimerase / enoyl-CoA isomerase: fadB.
Step 4: 3-Oxopalmitoyl-CoA <=> Tetradecanoyl-CoA + Acetyl-CoA. Tetradecanoyl-CoA + Acetyl-CoA <=> CoA + 3-Oxopalmitoyl-CoA (R03991, EC 2.3.1.16). Catalysed by acetyl-CoA acyltransferase: fadA (VIBNI_A0031), fadI (VIBNI_A0765).
Step 5: Tetradecanoyl-CoA <=> trans-Tetradec-2-enoyl-CoA. Tetradecanoyl-CoA + FAD <=> trans-Tetradec-2-enoyl-CoA + FADH2 (R03990, EC 1.3.99.-). Catalysed by acyl-CoA dehydrogenase: fadE.
Step 6: trans-Tetradec-2-enoyl-CoA <=> (S)-3-Hydroxytetradecanoyl-CoA. (S)-3-Hydroxytetradecanoyl-CoA <=> trans-Tetradec-2-enoyl-CoA + H2O (R04740, EC 4.2.1.17). Catalysed by 3-hydroxyacyl-CoA dehydrogenase / enoyl-CoA hydratase / 3-hydroxybutyryl-CoA epimerase: fadJ; 3-hydroxyacyl-CoA dehydrogenase / enoyl-CoA hydratase / 3-hydroxybutyryl-CoA epimerase / enoyl-CoA isomerase: fadB.
Step 7: (S)-3-Hydroxytetradecanoyl-CoA <=> 3-Oxotetradecanoyl-CoA. (S)-3-Hydroxytetradecanoyl-CoA + NAD+ <=> 3-Oxotetradecanoyl-CoA + NADH (R04739, EC 1.1.1.35). Catalysed by 3-hydroxyacyl-CoA dehydrogenase / enoyl-CoA hydratase / 3-hydroxybutyryl-CoA epimerase: fadJ; 3-hydroxyacyl-CoA dehydrogenase / enoyl-CoA hydratase / 3-hydroxybutyryl-CoA epimerase / enoyl-CoA isomerase: fadB.
Step 8: 3-Oxotetradecanoyl-CoA <=> Lauroyl-CoA + Acetyl-CoA. Lauroyl-CoA + Acetyl-CoA <=> CoA + 3-Oxotetradecanoyl-CoA (R03858, EC 2.3.1.16). Catalysed by acetyl-CoA acyltransferase: fadA, fadI.
Step 9: Lauroyl-CoA <=> 2-trans-Dodecenoyl-CoA. Lauroyl-CoA + FAD <=> 2-trans-Dodecenoyl-CoA + FADH2 (R03857, EC 1.3.99.-). Catalysed by acyl-CoA dehydrogenase: fadE.
Step 10: 2-trans-Dodecenoyl-CoA <=> (S)-3-Hydroxydodecanoyl-CoA. (S)-3-Hydroxydodecanoyl-CoA <=> 2-trans-Dodecenoyl-CoA + H2O (R04170, EC 4.2.1.17). Catalysed by 3-hydroxyacyl-CoA dehydrogenase / enoyl-CoA hydratase / 3-hydroxybutyryl-CoA epimerase: fadJ; 3-hydroxyacyl-CoA dehydrogenase / enoyl-CoA hydratase / 3-hydroxybutyryl-CoA epimerase / enoyl-CoA isomerase: fadB.
Step 11: (S)-3-Hydroxydodecanoyl-CoA <=> 3-Oxododecanoyl-CoA. (S)-3-Hydroxydodecanoyl-CoA + NAD+ <=> 3-Oxododecanoyl-CoA + NADH + H+ (R04741, EC 1.1.1.35). Catalysed by 3-hydroxyacyl-CoA dehydrogenase / enoyl-CoA hydratase / 3-hydroxybutyryl-CoA epimerase: fadJ; 3-hydroxyacyl-CoA dehydrogenase / enoyl-CoA hydratase / 3-hydroxybutyryl-CoA epimerase / enoyl-CoA isomerase: fadB.
Step 12: 3-Oxododecanoyl-CoA <=> Decanoyl-CoA + Acetyl-CoA. Decanoyl-CoA + Acetyl-CoA <=> CoA + 3-Oxododecanoyl-CoA (R04742, EC 2.3.1.16). Catalysed by acetyl-CoA acyltransferase: fadA, fadI.
Step 13: Decanoyl-CoA <=> trans-Dec-2-enoyl-CoA. Decanoyl-CoA + FAD <=> trans-Dec-2-enoyl-CoA + FADH2 (R04754, EC 1.3.99.-). Catalysed by acyl-CoA dehydrogenase: fadE.
Step 14: trans-Dec-2-enoyl-CoA <=> (S)-Hydroxydecanoyl-CoA. (S)-Hydroxydecanoyl-CoA <=> trans-Dec-2-enoyl-CoA + H2O (R04744, EC 4.2.1.17). Catalysed by 3-hydroxyacyl-CoA dehydrogenase / enoyl-CoA hydratase / 3-hydroxybutyryl-CoA epimerase: fadJ; 3-hydroxyacyl-CoA dehydrogenase / enoyl-CoA hydratase / 3-hydroxybutyryl-CoA epimerase / enoyl-CoA isomerase: fadB.
Step 15: (S)-Hydroxydecanoyl-CoA <=> 3-Oxodecanoyl-CoA. Reaction R04743. No gene is listed for this step.
Step 16: 3-Oxodecanoyl-CoA <=> Octanoyl-CoA + Acetyl-CoA. Octanoyl-CoA + Acetyl-CoA <=> CoA + 3-Oxodecanoyl-CoA (R03778, EC 2.3.1.16). Catalysed by acetyl-CoA acyltransferase: fadA, fadI.
Step 17: Octanoyl-CoA <=> trans-Oct-2-enoyl-CoA. Octanoyl-CoA + FAD <=> trans-Oct-2-enoyl-CoA + FADH2 (R03777, EC 1.3.99.-). Catalysed by acyl-CoA dehydrogenase: fadE.
Step 18: trans-Oct-2-enoyl-CoA <=> (S)-3-Hydroxyoctanoyl-CoA. (S)-3-Hydroxyoctanoyl-CoA <=> trans-Oct-2-enoyl-CoA + H2O (R04746, EC 4.2.1.17). Catalysed by 3-hydroxyacyl-CoA dehydrogenase / enoyl-CoA hydratase / 3-hydroxybutyryl-CoA epimerase: fadJ; 3-hydroxyacyl-CoA dehydrogenase / enoyl-CoA hydratase / 3-hydroxybutyryl-CoA epimerase / enoyl-CoA isomerase: fadB.
Step 19: (S)-3-Hydroxyoctanoyl-CoA <=> 3-Oxooctanoyl-CoA. (S)-3-Hydroxyoctanoyl-CoA + NAD+ <=> 3-Oxooctanoyl-CoA + NADH + H+ (R04745, EC 1.1.1.35). Catalysed by 3-hydroxyacyl-CoA dehydrogenase / enoyl-CoA hydratase / 3-hydroxybutyryl-CoA epimerase: fadJ; 3-hydroxyacyl-CoA dehydrogenase / enoyl-CoA hydratase / 3-hydroxybutyryl-CoA epimerase / enoyl-CoA isomerase: fadB.
Step 20: 3-Oxooctanoyl-CoA <=> Hexanoyl-CoA + Acetyl-CoA. Hexanoyl-CoA + Acetyl-CoA <=> CoA + 3-Oxooctanoyl-CoA (R04747, EC 2.3.1.16). Catalysed by acetyl-CoA acyltransferase: fadA, fadI.
Step 21: Hexanoyl-CoA <=> trans-Hex-2-enoyl-CoA. Hexanoyl-CoA + FAD <=> trans-Hex-2-enoyl-CoA + FADH2 (R04751, EC 1.3.99.-). Catalysed by acyl-CoA dehydrogenase: fadE.
Step 22: trans-Hex-2-enoyl-CoA <=> (S)-Hydroxyhexanoyl-CoA. (S)-Hydroxyhexanoyl-CoA <=> trans-Hex-2-enoyl-CoA + H2O (R04749, EC 4.2.1.17). Catalysed by 3-hydroxyacyl-CoA dehydrogenase / enoyl-CoA hydratase / 3-hydroxybutyryl-CoA epimerase: fadJ; 3-hydroxyacyl-CoA dehydrogenase / enoyl-CoA hydratase / 3-hydroxybutyryl-CoA epimerase / enoyl-CoA isomerase: fadB.
Step 23: (S)-Hydroxyhexanoyl-CoA <=> 3-Oxohexanoyl-CoA. (S)-Hydroxyhexanoyl-CoA + NAD+ <=> 3-Oxohexanoyl-CoA + NADH + H+ (R04748, EC 1.1.1.35). Catalysed by 3-hydroxyacyl-CoA dehydrogenase / enoyl-CoA hydratase / 3-hydroxybutyryl-CoA epimerase: fadJ; 3-hydroxyacyl-CoA dehydrogenase / enoyl-CoA hydratase / 3-hydroxybutyryl-CoA epimerase / enoyl-CoA isomerase: fadB.
Step 24: 3-Oxohexanoyl-CoA <=> Butanoyl-CoA + Acetyl-CoA. Acetyl-CoA + Butanoyl-CoA <=> CoA + 3-Oxohexanoyl-CoA (R01177, EC 2.3.1.16, 2.3.1.9). Catalysed by acetyl-CoA C-acetyltransferase: phbA (VIBNI_A1234), phbA (VIBNI_B0465), phbA (VIBNI_B1306); acetyl-CoA acyltransferase: fadA, fadI.
Step 25: Butanoyl-CoA <=> Crotonoyl-CoA. Butanoyl-CoA + FAD <=> FADH2 + Crotonoyl-CoA (R01175, EC 1.3.99.-). Catalysed by acyl-CoA dehydrogenase: fadE.
Step 26: Crotonoyl-CoA <=> (S)-3-Hydroxybutanoyl-CoA. (S)-3-Hydroxybutanoyl-CoA <=> Crotonoyl-CoA + H2O (R03026, EC 4.2.1.150, 4.2.1.17). Catalysed by short-chain-enoyl-CoA hydratase: VIBNI_A1764; 3-hydroxyacyl-CoA dehydrogenase / enoyl-CoA hydratase / 3-hydroxybutyryl-CoA epimerase: fadJ; 3-hydroxyacyl-CoA dehydrogenase / enoyl-CoA hydratase / 3-hydroxybutyryl-CoA epimerase / enoyl-CoA isomerase: fadB.
Step 27: (S)-3-Hydroxybutanoyl-CoA <=> Acetoacetyl-CoA. (S)-3-Hydroxybutanoyl-CoA + NAD+ <=> Acetoacetyl-CoA + NADH + H+ (R01975, EC 1.1.1.35). Catalysed by 3-hydroxyacyl-CoA dehydrogenase / enoyl-CoA hydratase / 3-hydroxybutyryl-CoA epimerase: fadJ; 3-hydroxyacyl-CoA dehydrogenase / enoyl-CoA hydratase / 3-hydroxybutyryl-CoA epimerase / enoyl-CoA isomerase: fadB.
Step 28: Acetoacetyl-CoA <=> Acetyl-CoA. 2 Acetyl-CoA <=> CoA + Acetoacetyl-CoA (R00238, EC 2.3.1.16, 2.3.1.9). Catalysed by acetyl-CoA C-acetyltransferase: phbA; acetyl-CoA acyltransferase: fadA, fadI.

## Tetrahydrofolate biosynthesis, GTP => THF (module M00126, complete in this genome)
Step 1: GTP <=> Formamidopyrimidine nucleoside triphosphate. GTP + H2O <=> Formamidopyrimidine nucleoside triphosphate (R00428, EC 3.5.4.16). Catalysed by GTP cyclohydrolase IA: folE (VIBNI_B1027).
Step 2: Formamidopyrimidine nucleoside triphosphate <=> 2,5-Diaminopyrimidine nucleoside triphosphate. Formamidopyrimidine nucleoside triphosphate + H2O <=> 2,5-Diaminopyrimidine nucleoside triphosphate + Formate (R05046, EC 3.5.4.16). Catalysed by GTP cyclohydrolase IA: folE.
Step 3: 2,5-Diaminopyrimidine nucleoside triphosphate <=> 2,5-Diamino-6-(5'-triphosphoryl-3',4'-trihydroxy-2'-oxopentyl)-amino-4-oxopyrimidine (R05048, EC 3.5.4.16). Catalysed by GTP cyclohydrolase IA: folE.
Step 4: 2,5-Diamino-6-(5'-triphosphoryl-3',4'-trihydroxy-2'-oxopentyl)-amino-4-oxopyrimidine <=> 7,8-Dihydroneopterin 3'-triphosphate. 7,8-Dihydroneopterin 3'-triphosphate + H2O <=> 2,5-Diamino-6-(5'-triphosphoryl-3',4'-trihydroxy-2'-oxopentyl)-amino-4-oxopyrimidine (R04639, EC 3.5.4.16). Catalysed by GTP cyclohydrolase IA: folE.
Step 5: 7,8-Dihydroneopterin 3'-triphosphate <=> Dihydroneopterin phosphate. Reaction R04638. No gene is listed for this step.
Step 6: Dihydroneopterin phosphate <=> 7,8-Dihydroneopterin. Reaction R04621. No gene is listed for this step.
- Alternative to steps 5-6: 7,8-Dihydroneopterin 3'-triphosphate <=> 7,8-Dihydroneopterin. 7,8-Dihydroneopterin 3'-triphosphate + 3 H2O <=> 7,8-Dihydroneopterin + 3 Orthophosphate (R04620, EC 3.1.3.1). Catalysed by alkaline phosphatase: Akp (VIBNI_A3590).
Step 7: 7,8-Dihydroneopterin <=> 6-(Hydroxymethyl)-7,8-dihydropterin. 7,8-Dihydroneopterin <=> Glycolaldehyde + 6-(Hydroxymethyl)-7,8-dihydropterin (R03504, EC 4.1.2.25). Catalysed by 7,8-dihydroneopterin aldolase/epimerase/oxygenase: folB (VIBNI_A2863).
Step 8: 6-(Hydroxymethyl)-7,8-dihydropterin <=> 6-Hydroxymethyl-7,8-dihydropterin diphosphate. ATP + 6-(Hydroxymethyl)-7,8-dihydropterin <=> AMP + 6-Hydroxymethyl-7,8-dihydropterin diphosphate (R03503, EC 2.7.6.3). Catalysed by 2-amino-4-hydroxy-6-hydroxymethyldihydropteridine diphosphokinase: folK (VIBNI_A2850), VIBNI_A2862.
Step 9: From the product of step 7: 6-(Hydroxymethyl)-7,8-dihydropterin <=> Dihydropteroate. 6-(Hydroxymethyl)-7,8-dihydropterin + 4-Aminobenzoate <=> Dihydropteroate + H2O (R03066, EC 2.5.1.15). Catalysed by dihydropteroate synthase: folP (VIBNI_A2802).
Step 10: From the product of step 8: 6-Hydroxymethyl-7,8-dihydropterin diphosphate <=> Dihydropteroate. 6-Hydroxymethyl-7,8-dihydropterin diphosphate + 4-Aminobenzoate <=> Diphosphate + Dihydropteroate (R03067, EC 2.5.1.15). Catalysed by dihydropteroate synthase: folP.
Step 11: Dihydropteroate <=> Dihydrofolate. ATP + Dihydropteroate + L-Glutamate <=> ADP + Orthophosphate + Dihydrofolate (R02237, EC 6.3.2.12, 6.3.2.17). Catalysed by dihydrofolate synthase / folylpolyglutamate synthase: folC (VIBNI_A0806).
Step 12: Dihydrofolate <=> Tetrahydrofolate. Tetrahydrofolate + NAD+ <=> Dihydrofolate + NADH + H+ (R00936, EC 1.5.1.3). Catalysed by dihydrofolate reductase: folA (VIBNI_A2921). Alternatively: Tetrahydrofolate + NADP+ <=> Dihydrofolate + NADPH + H+ (R00939, EC 1.5.1.3). Catalysed by dihydrofolate reductase: folA.

## De novo purine biosynthesis, PRPP + glutamine => IMP (module M00048, complete in this genome)
Step 1: 5-Phospho-alpha-D-ribose 1-diphosphate + L-Glutamine <=> 5-Phosphoribosylamine. 5-Phosphoribosylamine + Diphosphate + L-Glutamate <=> L-Glutamine + 5-Phospho-alpha-D-ribose 1-diphosphate + H2O (R01072, EC 2.4.2.14). Catalysed by amidophosphoribosyltransferase: purF (VIBNI_A0809).
Step 2: 5-Phosphoribosylamine <=> 5'-Phosphoribosylglycinamide. ATP + 5-Phosphoribosylamine + Glycine <=> ADP + Orthophosphate + 5'-Phosphoribosylglycinamide (R04144, EC 6.3.4.13). Catalysed by phosphoribosylamine---glycine ligase: purD (VIBNI_A3313).
Step 3: 5'-Phosphoribosylglycinamide <=> 5'-Phosphoribosyl-N-formylglycinamide. 10-Formyltetrahydrofolate + 5'-Phosphoribosylglycinamide <=> Tetrahydrofolate + 5'-Phosphoribosyl-N-formylglycinamide (R04325, EC 2.1.2.2). Catalysed by phosphoribosylglycinamide formyltransferase 1: purN (VIBNI_A2471). Alternatively: Formate + ATP + 5'-Phosphoribosylglycinamide <=> ADP + Orthophosphate + 5'-Phosphoribosyl-N-formylglycinamide (R06974, EC 6.3.1.21). Catalysed by phosphoribosylglycinamide formyltransferase 2: purT (VIBNI_A1414).
Step 4: 5'-Phosphoribosyl-N-formylglycinamide <=> 2-(Formamido)-N1-(5'-phosphoribosyl)acetamidine. ATP + 5'-Phosphoribosyl-N-formylglycinamide + L-Glutamine + H2O <=> ADP + Orthophosphate + 2-(Formamido)-N1-(5'-phosphoribosyl)acetamidine + L-Glutamate (R04463, EC 6.3.5.3). Catalysed by phosphoribosylformylglycinamidine synthase: purL (VIBNI_A0642).
Step 5: 2-(Formamido)-N1-(5'-phosphoribosyl)acetamidine <=> Aminoimidazole ribotide. ATP + 2-(Formamido)-N1-(5'-phosphoribosyl)acetamidine <=> ADP + Orthophosphate + Aminoimidazole ribotide (R04208, EC 6.3.3.1). Catalysed by phosphoribosylformylglycinamidine cyclo-ligase: purM (VIBNI_A2470).
Step 6: Aminoimidazole ribotide <=> 5-Carboxyamino-1-(5-phospho-D-ribosyl)imidazole. ATP + Aminoimidazole ribotide + HCO3- <=> ADP + Orthophosphate + 5-Carboxyamino-1-(5-phospho-D-ribosyl)imidazole (R07404, EC 6.3.4.18). Catalysed by 5-(carboxyamino)imidazole ribonucleotide synthase: VIBNI_A3831.
Step 7: 5-Carboxyamino-1-(5-phospho-D-ribosyl)imidazole <=> 1-(5-Phospho-D-ribosyl)-5-amino-4-imidazolecarboxylate (R07405, EC 5.4.99.18). Catalysed by 5-(carboxyamino)imidazole ribonucleotide mutase: purE (VIBNI_A3830).
Step 8: 1-(5-Phospho-D-ribosyl)-5-amino-4-imidazolecarboxylate <=> 1-(5'-Phosphoribosyl)-5-amino-4-(N-succinocarboxamide)-imidazole. ATP + 1-(5-Phospho-D-ribosyl)-5-amino-4-imidazolecarboxylate + L-Aspartate <=> ADP + Orthophosphate + 1-(5'-Phosphoribosyl)-5-amino-4-(N-succinocarboxamide)-imidazole (R04591, EC 6.3.2.6). Catalysed by phosphoribosylaminoimidazole-succinocarboxamide synthase: VIBNI_A1162.
Step 9: 1-(5'-Phosphoribosyl)-5-amino-4-(N-succinocarboxamide)-imidazole <=> 1-(5'-Phosphoribosyl)-5-amino-4-imidazolecarboxamide. 1-(5'-Phosphoribosyl)-5-amino-4-(N-succinocarboxamide)-imidazole <=> Fumarate + 1-(5'-Phosphoribosyl)-5-amino-4-imidazolecarboxamide (R04559, EC 4.3.2.2). Catalysed by adenylosuccinate lyase: purB (VIBNI_A2137).
Step 10: 1-(5'-Phosphoribosyl)-5-amino-4-imidazolecarboxamide <=> 1-(5'-Phosphoribosyl)-5-formamido-4-imidazolecarboxamide. 10-Formyltetrahydrofolate + 1-(5'-Phosphoribosyl)-5-amino-4-imidazolecarboxamide <=> Tetrahydrofolate + 1-(5'-Phosphoribosyl)-5-formamido-4-imidazolecarboxamide (R04560, EC 2.1.2.3). Catalysed by phosphoribosylaminoimidazolecarboxamide formyltransferase / IMP cyclohydrolase: purH (VIBNI_A3312).
Step 11: 1-(5'-Phosphoribosyl)-5-formamido-4-imidazolecarboxamide <=> IMP. IMP + H2O <=> 1-(5'-Phosphoribosyl)-5-formamido-4-imidazolecarboxamide (R01127, EC 3.5.4.10). Catalysed by phosphoribosylaminoimidazolecarboxamide formyltransferase / IMP cyclohydrolase: purH.

## Pentose phosphate pathway (Pentose phosphate cycle) (module M00004, complete in this genome)
Step 1: beta-D-Glucose 6-phosphate <=> D-Glucono-1,5-lactone 6-phosphate. beta-D-Glucose 6-phosphate + NADP+ <=> D-Glucono-1,5-lactone 6-phosphate + NADPH + H+ (R02736, EC 1.1.1.363, 1.1.1.49). Catalysed by glucose-6-phosphate 1-dehydrogenase: zwf (VIBNI_B1828). Alternatively: beta-D-Glucose 6-phosphate + NAD+ <=> D-Glucono-1,5-lactone 6-phosphate + NADH + H+ (R10907, EC 1.1.1.363, 1.1.1.388). Catalysed by glucose-6-phosphate 1-dehydrogenase: zwf; NAD+ dependent glucose-6-phosphate dehydrogenase: VIBNI_B0433.
Step 2: D-Glucono-1,5-lactone 6-phosphate <=> 6-Phospho-D-gluconate. D-Glucono-1,5-lactone 6-phosphate + H2O <=> 6-Phospho-D-gluconate (R02035, EC 3.1.1.31). Catalysed by 6-phosphogluconolactonase: pgl (VIBNI_B1827); 6-phosphogluconolactonase: VIBNI_A0246, VIBNI_A1904, VIBNI_A2690.
Step 3: 6-Phospho-D-gluconate <=> D-Ribulose 5-phosphate. 6-Phospho-D-gluconate + NADP+ <=> D-Ribulose 5-phosphate + CO2 + NADPH + H+ (R01528, EC 1.1.1.44). Catalysed by 6-phosphogluconate dehydrogenase: gnd (VIBNI_B0963), gnd (VIBNI_B1826). Alternatively: 6-Phospho-D-gluconate + NAD+ <=> D-Ribulose 5-phosphate + CO2 + NADH + H+ (R10221, EC 1.1.1.343). Catalysed by 6-phosphogluconate dehydrogenase: gnd.
Step 4: D-Ribulose 5-phosphate <=> D-Xylulose 5-phosphate (R01529, EC 5.1.3.1). Catalysed by ribulose-phosphate 3-epimerase: rpe (VIBNI_A3576).
Step 5: From the product of step 3: D-Ribulose 5-phosphate <=> D-Ribose 5-phosphate. D-Ribose 5-phosphate <=> D-Ribulose 5-phosphate (R01056, EC 5.3.1.6). Catalysed by ribose 5-phosphate isomerase A: rpiA (VIBNI_A0093), VIBNI_A1503; ribose 5-phosphate isomerase B: VIBNI_A0466.
Step 6: D-Ribose 5-phosphate + D-Xylulose 5-phosphate <=> Sedoheptulose 7-phosphate + D-Glyceraldehyde 3-phosphate. Sedoheptulose 7-phosphate + D-Glyceraldehyde 3-phosphate <=> D-Ribose 5-phosphate + D-Xylulose 5-phosphate (R01641, EC 2.2.1.1). Catalysed by transketolase: tktA (VIBNI_A0082), VIBNI_A0439, VIBNI_A0440, VIBNI_A0676, VIBNI_A0677, tktA (VIBNI_B1015), VIBNI_B1537, VIBNI_B1538.
Step 7: Sedoheptulose 7-phosphate + D-Glyceraldehyde 3-phosphate <=> D-Erythrose 4-phosphate + D-Fructose 6-phosphate (R08575, EC 2.2.1.2). Catalysed by transaldolase: talB (VIBNI_B1016).
Step 8: D-Erythrose 4-phosphate + D-Xylulose 5-phosphate <=> D-Fructose 6-phosphate + D-Glyceraldehyde 3-phosphate. D-Fructose 6-phosphate + D-Glyceraldehyde 3-phosphate <=> D-Erythrose 4-phosphate + D-Xylulose 5-phosphate (R01067, EC 2.2.1.1). Catalysed by transketolase: tktA, VIBNI_A0439, VIBNI_A0440, VIBNI_A0676, VIBNI_A0677, VIBNI_B1537, VIBNI_B1538.
Step 9: D-Fructose 6-phosphate <=> alpha-D-Glucose 6-phosphate. alpha-D-Glucose 6-phosphate <=> D-Fructose 6-phosphate (R13199, EC 5.3.1.9). Catalysed by glucose-6-phosphate isomerase: pgi (VIBNI_A3540); glucose-6-phosphate isomerase, archaeal: VIBNI_B1788.
Step 10: alpha-D-Glucose 6-phosphate <=> beta-D-Glucose 6-phosphate (R02739, EC 5.1.3.15, 5.3.1.9). Catalysed by glucose-6-phosphate 1-epimerase: VIBNI_A0839; glucose-6-phosphate isomerase: pgi; glucose-6-phosphate isomerase, archaeal: VIBNI_B1788.

## Citrate cycle (TCA cycle, Krebs cycle) (module M00009, complete in this genome)
Step 1: Acetyl-CoA + Oxaloacetate <=> Citrate. Citrate + CoA <=> Acetyl-CoA + H2O + Oxaloacetate (R00351, EC 2.3.3.1, 2.3.3.5). Catalysed by citrate synthase: gltA (VIBNI_A2569); 2-methylcitrate synthase: prpC (VIBNI_A1831).
